Glycine, serine, alanine, and threonine metabolism in Escherichia coli O157 H str H 2687
Subsystem of AGORA2 Escherichia coli O157 H str H 2687, a genome-scale metabolic model of Escherichia coli O157 H str H 2687, version 2.01. It holds 20 reactions and 23 genes.

1. aspartate kinase, irreversible
   L-aspartate + ATP -> 4-Phospho-L-aspartate + ADP  (cytosol)
   Genes: 926028.3.1.peg or 926028.3.2882.peg or 926028.3.2966.peg

2. aspartate-semialdehyde dehydrogenase, EC 1.2.1.11
   L-Aspartate 4-semialdehyde + NADP+ + phosphate <-> 4-Phospho-L-aspartate + H+ + NADPH  (cytosol)
   Genes: 926028.3.2233_2.peg

3. choline dehydrogenase, EC 1.1.1.-, 1.1.1.1
   Choline + NAD+ -> betaine aldehyde + H+ + NADH  (cytosol)
   Genes: ECO2687_RS07415

4. betaine-aldehyde dehydrogenase, EC 1.2.1.8
   betaine aldehyde + H2O + NAD+ -> glycine betaine + 2 H+ + NADH  (cytosol)
   Genes: ECO2687_RS07410

5. betaine-aldehyde dehydrogenase, EC 1.2.1.8
   betaine aldehyde + H2O + NADP+ -> glycine betaine + 2 H+ + NADPH  (cytosol)
   Genes: ECO2687_RS07410

6. homoserine dehydrogenase (NADH), EC 1.1.1.3
   L-homoserine + NAD+ <-> L-Aspartate 4-semialdehyde + H+ + NADH  (cytosol)
   Genes: 926028.3.1_1.peg or 926028.3.2882_1.peg

7. homoserine dehydrogenase (NADPH), EC 1.1.1.3
   L-homoserine + NADP+ <-> L-Aspartate 4-semialdehyde + H+ + NADPH  (cytosol)
   Genes: 926028.3.1.peg or 926028.3.2882.peg

8. homoserine kinase, EC 2.7.1.39
   ATP + L-homoserine -> ADP + H+ + O-phosphonato-L-homoserine(2-)  (cytosol)
   Genes: 926028.3.2_6.peg

9. Threonine Synthase, EC 4.2.3.1
   H2O + O-phosphonato-L-homoserine(2-) -> phosphate + L-threonine  (cytosol)
   Genes: 926028.3.3.peg

10. Threonine aldolase
   L-threonine -> Acetaldehyde + Glycine  (cytosol)
   Genes: 926028.3.4144.peg

11. glycine-cleavage complex, EC 1.4.4.2
   Glycine + H+ + Lipoylprotein -> S-Aminomethyldihydrolipoylprotein + CO2  (cytosol)
   Genes: ECO2687_RS15400

12. glycine cleavage complex, EC 2.1.2.10
   S-Aminomethyldihydrolipoylprotein + 5,6,7,8-Tetrahydrofolate -> Dihydrolipolprotein + 5,10-Methylenetetrahydrofolate + Ammonium  (cytosol)
   Genes: ECO2687_RS15395 and ECO2687_RS15390

13. glycine-cleavage complex, EC 1.8.1.4
   Dihydrolipolprotein + NAD+ -> H+ + Lipoylprotein + NADH  (cytosol)
   Genes: ECO2687_RS22960 or (ECO2687_RS15400 and ECO2687_RS15395) or (unknown gene and ECO2687_RS15395 and unknown gene)

14. Glycine Hydroxymethyltransferase, Reversible, EC 2.1.2.1
   L-serine + 5,6,7,8-Tetrahydrofolate <-> Glycine + H2O + 5,10-Methylenetetrahydrofolate  (cytosol)
   Genes: 926028.3.1319.peg

15. glycine C-acetyltransferase, EC 2.3.1.29
   Acetyl-CoA + Glycine <-> L-2-amino-3-oxobutanoic acid + CoA  (cytosol)
   Genes: 926028.3.2503_4.peg

16. L-threonine dehydrogenase, EC 1.1.1.103
   NAD+ + L-threonine -> L-2-amino-3-oxobutanoic acid + H+ + NADH  (cytosol)
   Genes: 926028.3.2502.peg

17. L-Threonine Deaminase, EC 4.3.1.19
   L-threonine -> 2-Oxobutanoate + Ammonium  (cytosol)
   Genes: 926028.3.1938_2.peg or 926028.3.2702_3.peg

18. Phosphoserine Transaminase, EC 2.6.1.52
   3-phosphonatooxypyruvate(3-) + L-glutamate -> 2-Oxoglutarate + O-Phospho-L-serine  (cytosol)
   Genes: 926028.3.4180_2.peg

19. Phosphoserine Phosphatase (L-Serine), EC 3.1.3.3
   H2O + O-Phospho-L-serine -> phosphate + L-serine  (cytosol)
   Genes: 926028.3.3645_4.peg

20. d_Serine deaminase, EC 4.3.1.18
   D-serine -> Ammonium + Pyruvate  (cytosol)
   Genes: ECO2687_RS18195